Phosphatidylcholine Biosynthesis PC(18:3(9Z,12Z,15Z)/14:0) (SMP0014505, PW015376)

Organism: Homo sapiens
Category: Metabolite Pathway / Metabolic

Summary
Phosphatidylcholines (PC) are a class of phospholipids that incorporate a phosphocholine headgroup into a diacylglycerol backbone. They are the most abundant phospholipid in eukaryotic cell membranes and has both structural and signalling roles. In eukaryotes, there exist two phosphatidylcholine biosynthesis pathways: the Kennedy pathway and the methylation pathway. The Kennedy pathway begins with the direct phosphorylation of free choline into phosphocholine followed by conversion into CDP-choline and subsequently phosphatidylcholine. It is the major synthesis route in animals. The methylation pathway involves the 3 successive methylations of phosphatidylethanolamine to form phosphatidylcholine. The first reaction of the Kennedy pathway involves the cytosol-localized enzyme choline/ethanolamine kinase catalyzing the conversion of choline into phosphocholine. Second, choline-phosphate cytidylyltransferase, localized to the endoplasmic reticulum membrane, catalyzes the conversion of phosphocholine to CDP-choline. Last, choline/ethanolaminephosphotransferase catalyzes phosphatidylcholine biosynthesis from CDP-choline. It requires either magnesium or manganese ions as cofactors. A parallel Kennedy pathway forms phosphatidylethanolamine from ethanolamine - the only difference being a different enzyme, ethanolamine-phosphate cytidylyltransferase, catalyzing the second step. Phosphatidylethanolamine is also synthesized from phosphatidylserine in the mitochondrial membrane by phosphatidylserine decarboxylase. Phosphatidylethanolamine funnels into the methylation pathway in which phosphatidylethanolamine N-methyltransferase (PEMT) then catalyzes three sequential N-methylation steps to convert phosphatidylethanolamine to phosphatidylcholine. PEMT uses S-adenosyl-L-methionine as a methyl donor.

Proteins
Phosphatidylethanolamine N-methyltransferase (PEMT, Q9UBM1); Phosphatidylserine decarboxylase proenzyme (PISD, Q9UG56); Ethanolamine-phosphate cytidylyltransferase (PCYT2, Q99447); Choline/ethanolaminephosphotransferase 1 (CEPT1, Q9Y6K0); Choline kinase alpha (CHKA, P35790); Choline-phosphate cytidylyltransferase A (PCYT1A, P49585)

Metabolites
Adenosine diphosphate; Adenosine triphosphate; CDP-Choline; CDP-Ethanolamine; Carbon dioxide; Choline; Cytidine monophosphate; Cytidine triphosphate; DG(18:3(9Z,12Z,15Z)/14:0/0:0); Ethanolamine; Hydrogen Ion; O-Phosphoethanolamine; PC(18:3(9Z,12Z,15Z)/14:0); PE(18:3(9Z,12Z,15Z)/14:0); PE-NMe(18:3(9Z,12Z,15Z)/14:0); PE-NMe2(18:3(9Z,12Z,15Z)/14:0); PS(18:3(9Z,12Z,15Z)/14:0); Phosphorylcholine; Pyrophosphate; S-Adenosylhomocysteine; S-Adenosylmethionine

Steps
1. PS(18:3(9Z,12Z,15Z)/14:0) => PE(18:3(9Z,12Z,15Z)/14:0) + Carbon dioxide; catalyst: Phosphatidylserine decarboxylase proenzyme (PISD)
2. PE(18:3(9Z,12Z,15Z)/14:0) + S-Adenosylmethionine => S-Adenosylhomocysteine + PE-NMe(18:3(9Z,12Z,15Z)/14:0); catalyst: Phosphatidylethanolamine N-methyltransferase (PEMT)
3. PE-NMe(18:3(9Z,12Z,15Z)/14:0) + S-Adenosylmethionine => PE-NMe2(18:3(9Z,12Z,15Z)/14:0) + S-Adenosylhomocysteine; catalyst: Phosphatidylethanolamine N-methyltransferase (PEMT); EC 2.1.1.71
4. PE-NMe2(18:3(9Z,12Z,15Z)/14:0) + S-Adenosylmethionine => S-Adenosylhomocysteine + PC(18:3(9Z,12Z,15Z)/14:0); catalyst: Phosphatidylethanolamine N-methyltransferase (PEMT); EC 2.1.1.71
5. Ethanolamine + Adenosine triphosphate => Adenosine diphosphate + Hydrogen Ion + O-Phosphoethanolamine; catalyst: Choline kinase alpha (CHKA); EC 2.7.1.82
6. Cytidine triphosphate + O-Phosphoethanolamine => CDP-Ethanolamine + Pyrophosphate; catalyst: Ethanolamine-phosphate cytidylyltransferase (PCYT2); EC 2.7.7.14
7. CDP-Ethanolamine + DG(18:3(9Z,12Z,15Z)/14:0/0:0) => Cytidine monophosphate + PE(18:3(9Z,12Z,15Z)/14:0); catalyst: Choline/ethanolaminephosphotransferase 1 (CEPT1)
8. Choline + Adenosine triphosphate => Adenosine diphosphate + Phosphorylcholine; catalyst: Choline kinase alpha (CHKA)
9. Cytidine triphosphate + Phosphorylcholine => CDP-Choline + Pyrophosphate; catalyst: Choline-phosphate cytidylyltransferase A (PCYT1A); EC 2.7.7.15
10. CDP-Choline + DG(18:3(9Z,12Z,15Z)/14:0/0:0) => Cytidine monophosphate + Hydrogen Ion + PC(18:3(9Z,12Z,15Z)/14:0); catalyst: Choline/ethanolaminephosphotransferase 1 (CEPT1)

References
PMID 19915674, PMID 22791820, PMID 10893425, PMID 24387990, PMID 24387991, PMID 7918629, PMID 9083101, PMID 14702039